One subsystem of output_pathwaytools_UTI89 (PaulineGHG/aucomana), a genome-scale metabolic model of an organism or community that the file does not name: 5 reactions and 7 genes.

1. altronate oxidoreductase
   NAD+ + D-altronate <=> H+ + NADH + D-tagaturonate  (cytosol)
   Genes: UTI89_C1740

2. uronate isomerase
   aldehydo-D-galacturonate <=> D-tagaturonate  (cytosol)
   Genes: UTI89_C3530

3. altronate hydrolase
   D-altronate => H2O + 2-dehydro-3-deoxy-D-gluconate  (cytosol)
   Genes: UTI89_C3529

4. hypothetical sugar kinase YdjH
   2-dehydro-3-deoxy-D-gluconate + ATP => H+ + 2-dehydro-3-deoxy-D-gluconate 6-phosphate + ADP  (cytosol)
   Genes: (UTI89_C1968) or (UTI89_C4058)

5. 2-keto-3-deoxygluconate 6-phosphate aldolase
   2-dehydro-3-deoxy-D-gluconate 6-phosphate => pyruvate + D-glyceraldehyde 3-phosphate  (cytosol)
   Genes: (UTI89_C2053) or (UTI89_C4415)

Subsystem: D-galacturonate degradation I